SRR9220328.asm1 (Gibbons-Lab/2021_microbiome_course_data): Membrane Lipid Metabolism
Organism: an organism or community that the file does not name
25 reactions and 10 genes.
The model file names no subsystems; reactions are grouped by the subsystem or pathway that their identifiers have in BiGG, VMH, KEGG or MetaCyc, so a group may be only a fragment of its pathway.

1. Acetyl-CoA acyltransferase (hexadecanoyl-CoA), (r)
   3-Oxooctadecanoyl-CoA + CoA <-> Acetyl-CoA + Palmitoyl-CoA (n-C16:0CoA)  (cytosol)
   Genes: k141_10_48
   Rhea 35279, 35280; MetaNetX MNXR95204

2. Acetyl-CoA C-acetyltransferase, EC 2.3.1.9
   2 Acetyl-CoA <-> Acetoacetyl-CoA + CoA  (cytosol)
   Genes: k141_10_48
   Rhea 21036, 21037; KEGG R00238; MetaNetX MNXR95194

3. 3-hydroxyacyl-CoA dehydrogenase (acetoacetyl-CoA), EC 1.1.1.35
   Acetoacetyl-CoA + H+ + NADH <-> (S)-3-Hydroxybutanoyl-CoA + NAD+  (cytosol)
   Genes: k141_56_40
   Rhea 30799, 30800; KEGG R01975; MetaNetX MNXR100541

4. 3-hydroxyacyl-CoA dehydratase (3-hydroxybutanoyl-CoA), EC 4.2.1.150, 4.2.1.17, 4.2.1.55
   (S)-3-Hydroxybutanoyl-CoA <-> Crotonoyl-CoA + H2O  (cytosol)
   Genes: k141_46_188
   Rhea 26558, 26559; KEGG R03026; MetaNetX MNXR97883

5. Acetyl-CoA C-acyltransferase (butanoyl-CoA) (r), EC 2.3.1.16, 2.3.1.9
   Acetyl-CoA + Butanoyl-CoA <-> 3-Oxohexanoyl-CoA + CoA  (cytosol)
   Genes: k141_10_48
   Rhea 31111, 31112; KEGG R01177; MetaNetX MNXR95196

6. Acetyl-CoA C-acyltransferase (hexanoyl-CoA) (r), EC 2.3.1.9
   Acetyl-CoA + Hexanoyl-CoA (n-C6:0CoA) <-> 3-Oxooctanoyl-CoA + CoA  (cytosol)
   Genes: k141_10_48
   MetaNetX MNXR95197

7. Acetyl-CoA C-acyltransferase (octanoyl-CoA) (r), EC 2.3.1.16, 2.3.1.9
   Acetyl-CoA + Octanoyl-CoA (n-C8:0CoA) <-> 3-Oxodecanoyl-CoA + CoA  (cytosol)
   Genes: k141_10_48
   Rhea 31087, 31088; KEGG R03778; MetaNetX MNXR95198

8. Acetyl-CoA C-acyltransferase (decanoyl-CoA) (r), EC 2.3.1.9
   Acetyl-CoA + Decanoyl-CoA (n-C10:0CoA) <-> 3-Oxododecanoyl-CoA + CoA  (cytosol)
   Genes: k141_10_48
   MetaNetX MNXR95199

9. Acetyl-CoA C-acyltransferase (dodecanoyl-CoA) (r), EC 2.3.1.16, 2.3.1.9
   Acetyl-CoA + Dodecanoyl-CoA (n-C12:0CoA) <-> 3-Oxotetradecanoyl-CoA + CoA  (cytosol)
   Genes: k141_10_48
   Rhea 31091, 31092; KEGG R03858; MetaNetX MNXR95201

10. Acetyl-CoA C-acyltransferase (tetradecanoyl-CoA) (r), EC 2.3.1.155, 2.3.1.16, 2.3.1.9
   Acetyl-CoA + Tetradecanoyl-CoA (n-C14:0CoA) <-> 3-Oxohexadecanoyl-CoA + CoA  (cytosol)
   Genes: k141_10_48
   Rhea 18161, 18162; KEGG R03991; MetaNetX MNXR95203

11. Acetyl-CoA carboxylase, EC 6.4.1.2
   Acetyl-CoA + ATP + Bicarbonate -> ADP + H+ + Malonyl CoA + Phosphate  (cytosol)
   Genes: k141_38_22 or k141_38_23 or k141_38_24 or k141_61_18 or (k141_38_22 and k141_38_23) or (k141_38_22 and k141_38_24) or (k141_38_20 and k141_38_22 and k141_38_23 and k141_38_24) or (k141_38_20 and k141_38_22 and k141_38_23 and k141_38_24 and k141_61_18)
   Rhea 11308, 11309; KEGG R00742; MetaNetX MNXR95219

12. Malonyl-CoA-ACP transacylase, EC 2.3.1.-, 2.3.1.0, 2.3.1.39, 2.3.1.85, 2.3.1.86
   Acyl carrier protein + Malonyl CoA <-> CoA + Malonyl-[acyl-carrier protein]  (cytosol)
   Genes: k141_38_17 or k141_56_72 or (k141_38_17 and k141_56_72)
   KEGG R01626; MetaNetX MNXR101421

13. Acetyl-CoA C-acyltransferase (3-oxovaleryl-CoA)
   Acetyl-CoA + Propanoyl-CoA <-> 3-Ocopentanoyl-CoA + CoA  (cytosol)
   Genes: k141_10_48
   MetaNetX MNXR105195

14. 3-hydroxyacyl-CoA dehydrogenase (3-hydroxyacyl-CoA dehydrogenase (3-oxovaleryl-CoA))
   3-Ocopentanoyl-CoA + H+ + NADH <-> 3-Hydroxypentoyl-CoA + NAD+  (cytosol)
   MetaNetX MNXR100745

15. 3-hydroxyacyl-CoA dehydratase (3-hydroxypentanoyl-CoA)
   3-Hydroxypentoyl-CoA <-> H2O + Pent-2-enoyl-CoA  (cytosol)
   Genes: k141_46_188
   MetaNetX MNXR105198

16. 3-cis-2-trans-enoyl-CoA isomerase, EC 5.3.3.8
   Tetradecenoyl-CoA (n-C14:1CoA) <-> Trans-Tetradec-2-enoyl-CoA  (cytosol)
   Genes: k141_46_188
   MetaNetX MNXR96940

17. 3-hydroxyacyl-CoA dehydratase (3-hydroxytetradecanoyl-CoA), EC 4.2.1.17, 4.2.1.74
   (S)-3-Hydroxytetradecanoyl-CoA <-> H2O + Trans-Tetradec-2-enoyl-CoA  (cytosol)
   Genes: k141_46_188
   Rhea 31171, 31172; KEGG R04740; MetaNetX MNXR97891

18. 3-cis-2-trans-enoyl-CoA isomerase, EC 5.3.3.8
   Hexadecenoyl-CoA (n-C16:1CoA) <-> Trans-Hexadec-2-enoyl-CoA  (cytosol)
   Genes: k141_46_188
   MetaNetX MNXR96941

19. 3-hydroxyacyl-CoA dehydratase (3-hydroxyhexadecanoyl-CoA), EC 4.2.1.17, 4.2.1.74
   (S)-3-Hydroxyhexadecanoyl-CoA <-> H2O + Trans-Hexadec-2-enoyl-CoA  (cytosol)
   Genes: k141_46_188
   Rhea 31163, 31164; KEGG R04738; MetaNetX MNXR97892

20. 3-cis-2-trans-enoyl-CoA isomerase, EC 5.3.3.8
   Octadecenoyl-CoA (n-C18:1CoA) <-> Trans-Octadec-2-enoyl-CoA  (cytosol)
   Genes: k141_46_188
   MetaNetX MNXR96942

21. 3-hydroxyacyl-CoA dehydratase (3-hydroxyoctadecanoyl-CoA), EC 4.2.1.134, 4.2.1.17
   (S)-3-Hydroxyoctadecanoyl-CoA <-> H2O + Trans-Octadec-2-enoyl-CoA  (cytosol)
   Genes: k141_46_188
   MetaNetX MNXR97893

22. 3-hydroxyacyl-CoA dehydratase (3-hydroxyhexanoyl-CoA), EC 4.2.1.17, 4.2.1.74
   (S)-3-Hydroxyhexanoyl-CoA <-> H2O + Trans-Hex-2-enoyl-CoA  (cytosol)
   Genes: k141_46_188
   Rhea 30547, 30548; KEGG R04749; MetaNetX MNXR97886

23. 3-hydroxyacyl-CoA dehydratase (3-hydroxyoctanoyl-CoA), EC 4.2.1.17, 4.2.1.74
   (S)-3-Hydroxyoctanoyl-CoA <-> H2O + Trans-Oct-2-enoyl-CoA  (cytosol)
   Genes: k141_46_188
   Rhea 31199, 31200; KEGG R04746; MetaNetX MNXR97888

24. 3-hydroxyacyl-CoA dehydratase (3-hydroxydecanoyl-CoA), EC 4.2.1.17, 4.2.1.74
   (S)-3-Hydroxydecanoyl-CoA <-> Trans-Dec-2-enoyl-CoA + H2O  (cytosol)
   Genes: k141_46_188
   Rhea 31191, 31192; KEGG R04744; MetaNetX MNXR97889

25. 3-hydroxyacyl-CoA dehydratase (3-hydroxydodecanoyl-CoA), EC 4.2.1.17, 4.2.1.74
   (S)-3-Hydroxydodecanoyl-CoA <-> Trans-Dodec-2-enoyl-CoA + H2O  (cytosol)
   Genes: k141_46_188
   Rhea 31075, 31076; KEGG R04170; MetaNetX MNXR97890